One subsystem of Marvinbryantia_formatexigens_I_52_DSM_14469 (opencobra/cobratoolbox), a genome-scale metabolic model of Marvinbryantia formatexigens: 16 reactions and 20 genes.

- NADP+ + L-arabinitol <-> H+ + NADPH + L-arabinose in the cytosol. L-arabinitol:NADP oxidoreductase, encoded by (478749.5.peg.1543 and 478749.5.peg.1727) or 478749.5.peg.1549 or 478749.5.peg.1715.
- L-arabinose <-> L-Ribulose in the cytosol. L-arabinose isomerase (EC 5.3.1.4, 5.3.1.5), encoded by 478749.5.peg.2801.
- D-Altronate -> H2O + 2-Dehydro-3-deoxy-D-gluconate in the cytosol. altronate hydrolase (EC 4.2.1.7), encoded by 478749.5.peg.3722.
- ATP + 2-Dehydro-3-deoxy-D-gluconate -> H+ + ADP + 2-Dehydro-3-deoxy-D-gluconate 6-phosphate in the cytosol. 2-dehydro-3-deoxygluconokinase (EC 2.7.1.178, 2.7.1.45), encoded by 478749.5.peg.1451 or 478749.5.peg.164.
- D-glucuronate <-> D-Fructuronate in the cytosol. glucuronate isomerase (D-glucuronate) (EC 5.3.1.12), encoded by 478749.5.peg.160 or 478749.5.peg.1692.
- NAD+ + D-Mannonate <-> H+ + NADH + D-Fructuronate in the cytosol. Mannonate oxidoreductase (EC 1.1.1.57), encoded by 478749.5.peg.163.
- D-Galacturonate <-> D-Tagaturonate in the cytosol. glucuronate isomerase (D-galacturonate) (EC 5.3.1.12), encoded by 478749.5.peg.160 or 478749.5.peg.1692.
- NAD+ + D-Altronate <-> H+ + NADH + D-Tagaturonate in the cytosol. tagaturonate reductase (EC 1.1.1.58), encoded by 478749.5.peg.3723.
- D-Mannonate -> H2O + 2-Dehydro-3-deoxy-D-gluconate in the cytosol. D-mannonate hydrolyase (EC 4.2.1.8), encoded by 478749.5.peg.151.
- L-Ribulose 5-phosphate <-> L-Xylulose 5-phosphate in the cytosol. L-ribulose-5-phosphate 3-epimerase, encoded by 478749.5.peg.2567.
- L-Ribulose 5-phosphate <-> D-xylulose 5-phosphate(2-) in the cytosol. L-ribulose-phosphate 4-epimerase (EC 5.1.3.4), encoded by 478749.5.peg.2799.
- ATP + L-xylulose <-> H+ + ADP + L-Xylulose 1-phosphate in the cytosol. Rhamnulokinase, encoded by 478749.5.peg.1406.
- H2O + 2 NAD+ + UDPglucose <-> 3 H+ + 2 NADH + UDP-D-glucuronate in the cytosol. UDPglucoseNAD+ oxidoreductase, encoded by 478749.5.peg.2381 or 478749.5.peg.3782 or 478749.5.peg.4305.
- aldehydo-D-xylose <-> D-xylulose in the cytosol. xylose isomerase (EC 5.3.1.5), no gene assigned.
- NADP+ + 3-dehydro-L-gulonate <-> H+ + NADPH + (4R,5S)-4,5,6-trihydroxy-2,3-dioxohexanoate in the cytosol. 3-Dehydro-L-gulonate:NAD+ 2-oxidoreductase, encoded by 478749.5.peg.590.
- H+ + (4R,5S)-4,5,6-trihydroxy-2,3-dioxohexanoate + NADH -> 3-dehydro-L-gulonate + NAD+ in the cytosol. 2,3 dioxo-L-gulonate reductase (EC 1.1.1.130), encoded by 478749.5.peg.590.

Genes: 478749.5.peg.590, 478749.5.peg.1543, 478749.5.peg.1727, 478749.5.peg.1549, 478749.5.peg.1715, 478749.5.peg.3722, 478749.5.peg.2801, 478749.5.peg.1451, 478749.5.peg.164, 478749.5.peg.160, 478749.5.peg.1692, 478749.5.peg.163, 478749.5.peg.151, 478749.5.peg.2567, 478749.5.peg.2799, 478749.5.peg.1406, 478749.5.peg.3723, 478749.5.peg.2381, 478749.5.peg.3782, 478749.5.peg.4305

Subsystem: Pentose and glucuronate interconversions